One subsystem of Paracoccus_newNamespaces_cFBA (Riemer1818/cattlelyst_models_2021), a genome-scale metabolic model of Paracoccus denitrificans: 17 reactions and 37 genes.
The model file names no subsystems; reactions are grouped by the subsystem or pathway that their identifiers have in BiGG, VMH, KEGG or MetaCyc, so a group may be only a fragment of its pathway.

reaction | equation | compartment | EC | gene rule | PMID
(3R)-3-Hydroxybutanoyl-CoA hydro-lyase | (R)-3-Hydroxybutanoyl-CoA <=> H2O + Crotonyl-CoA | cytosol | 4.2.1.55 | fig|266.10.peg.2865 | -
N,N-Dimethylformamide amidohydrolase | H2O + DMF <=> Formate + (CH3)2NH | cytosol | 3.5.1.56 | fig|266.10.peg.3416 or fig|266.10.peg.298 | -
Formate:NAD+ oxidoreductase | NAD + Formate => NADH + CO2 | cytosol | 1.17.1.9, 1.2.1.2 | fig|266.10.peg.2085 or fig|266.10.peg.2593 or fig|266.10.peg.2594 or fig|266.10.peg.2591 or fig|266.10.peg.2592 or fig|266.10.peg.350 | -
Glycerate NAD plus oxidoreductase | NAD + Glycerate <=> H+ + NADH + Tartronate semialdehyde | cytosol | 1.1.1.60 | fig|266.10.peg.2078 or fig|266.10.peg.2078 | -
hydroxypyruvate aldose ketose isomerase | Hydroxypyruvate <=> Tartronate semialdehyde | cytosol | 5.3.1.22 | fig|266.10.peg.3389 or fig|266.10.peg.1970 | -
Glycerate NADP plus oxidoreductase | NADP + Glycerate <=> H+ + NADPH + Tartronate semialdehyde | cytosol | 1.1.1.60 | fig|266.10.peg.2078 or fig|266.10.peg.2078 | -
isocitrate glyoxylate lyase succinate forming | Isocitrate <=> Succinate + Glyoxalate | cytosol | 4.1.3.1 | fig|266.10.peg.1877 | -
Glycolate:NADP+ oxidoreductase | NADP + Glycolate <=> H+ + NADPH + Glyoxalate | cytosol | 1.1.1.26, 1.1.1.79 | fig|266.10.peg.1404 and fig|266.10.peg.1404 | -
Glycolate:NAD+ oxidoreductase | NAD + Glycolate <=> H+ + NADH + Glyoxalate | cytosol | 1.1.1.26, 1.1.1.29, 1.1.99.14 | (fig|266.10.peg.1404 and fig|266.10.peg.1404) or fig|266.10.peg.1404 | -
4 hydroxy 2 oxoglutarate glyoxylate lyase pyruvate forming | 4-Hydroxy-2-oxoglutarate <=> Pyruvate + Glyoxalate | cytosol | 4.1.3.16, 4.1.3.42 | (fig|266.10.peg.3096 and fig|266.10.peg.3096) or fig|266.10.peg.3096 | -
rxn03440 | L-erythro-3-Methylmalyl-CoA <=> H2O + Mesaconyl-CoA | cytosol | 4.2.1.148 | fig|266.10.peg.2053 or fig|266.10.peg.657 or fig|266.10.peg.255 or fig|266.10.peg.3361 or fig|266.10.peg.3257 or fig|266.10.peg.2924 or fig|266.10.peg.2321 | -
Oxalate:CoA ligase (AMP-forming) | ATP + CoA + Oxalate <=> PPi + AMP + Oxalyl-CoA | cytosol | 6.2.1.8 | fig|266.10.peg.3208 | -
10-Formyltetrahydrofolate amidohydrolase | H2O + 10-Formyltetrahydrofolate => H+ + Formate + Tetrahydrofolate | cytosol | 3.5.1.10 | fig|266.10.peg.103 or fig|266.10.peg.3274 or fig|266.10.peg.2265 or fig|266.10.peg.4616 | -
glycine synthase | Glycine + NAD + Tetrahydrofolate <=> NADH + CO2 + NH3 + 5-10-Methylenetetrahydrofolate | cytosol | 1.4.4.2, 1.8.1.4, 2.1.2.10 | fig|266.10.peg.1998 | -
2-Phosphoglycolate phosphohydrolase | H2O + 2-Phosphoglycolate => Phosphate + Glycolate | cytosol | 3.1.3.18 | fig|266.10.peg.2102 or fig|266.10.peg.4163 | -
Glycolate oxygen 2 oxidoreductase | O2 + Glycolate => H2O2 + Glyoxalate | cytosol | 1.1.3.15 | unknown gene and fig|266.10.peg.3552 | -
hydroxypyruvate carboxy lyase glycolaldehyde forming | H+ + Hydroxypyruvate <=> CO2 + Glycolaldehyde | cytosol | 4.1.1.40 | fig|266.10.peg.3255 or fig|266.10.peg.4897 or fig|266.10.peg.5013 or fig|266.10.peg.443 or fig|266.10.peg.4899 or fig|266.10.peg.5012 | -

Subsystem: Glyoxylate and dicarboxylate metabolism